Pyrimidine catabolism in Leptotrichia wadei KA00185
Subsystem of AGORA2 Leptotrichia wadei KA00185, a genome-scale metabolic model of Leptotrichia wadei KA00185, version 2.01. It holds 11 reactions and 6 genes.
Reactions are grouped by the subsystem they have in other AGORA2 strains.

1. DCMP Deaminase, EC 3.5.4.12
   dCMP + Water + proton <-> dUMP + Ammonium  (cytoplasm)
   Genes: HMPREF3180_RS10210

2. 5-Nucleotidase (dUMP), EC 3.1.3.5, 3.1.3.89
   dUMP + Water -> Deoxyuridine + hydrogenphosphate  (cytoplasm)
   Genes: HMPREF3180_RS01415 or HMPREF3180_RS01405

3. 5-Nucleotidase (dCMP), EC 3.1.3.5, 3.1.3.89
   dCMP + Water -> Deoxycytidine + hydrogenphosphate  (cytoplasm)
   Genes: HMPREF3180_RS01415 or HMPREF3180_RS01405

4. Deoxycytidine Deaminase, EC 3.5.4.5
   Deoxycytidine + Water + proton -> Deoxyuridine + Ammonium  (cytoplasm)
   Genes: HMPREF3180_RS10305

5. 5-Nucleotidase (CMP), EC 3.1.3.5, 3.1.3.91
   CMP + Water -> Cytidine + hydrogenphosphate  (cytoplasm)
   Genes: HMPREF3180_RS01405 or HMPREF3180_RS01415

6. Cytidine Deaminase, EC 3.5.4.5
   Cytidine + Water + proton -> Ammonium + Uridine  (cytoplasm)
   Genes: HMPREF3180_RS10305

7. Pyrimidine-Nucleoside Phosphorylase (Uracil), EC 2.4.2.2, 2.4.2.3
   hydrogenphosphate + Uridine <-> alpha-D-Ribose 1-phosphate + uracil  (cytoplasm)
   Genes: HMPREF3180_RS05730

8. pyrimidine nucleoside phosphorylase cytosine, EC 2.4.2.2
   cytosine + alpha-D-Ribose 1-phosphate <-> Cytidine + hydrogenphosphate  (cytoplasm)
   Genes: HMPREF3180_RS05730

9. 5-Nucleotidase (dTMP), EC 3.1.3.35, 3.1.3.5, 3.1.3.89
   dTMP + Water -> hydrogenphosphate + Thymidine  (cytoplasm)
   Genes: HMPREF3180_RS01415 or HMPREF3180_RS01405

10. P1,P4-Bis(5-nucleosyl)-tetraphosphate nucleotidohydrolase, EC 3.6.1.17
   Water + P1,P4-Bis(5-uridyl) tetraphosphate; UppppU <-> 2 proton + UMP + UTP  (cytoplasm)
   Genes: HMPREF3180_RS10545

11. 5-Nucleotidase (UMP), EC 3.1.3.5
   Water + UMP -> hydrogenphosphate + Uridine  (cytoplasm)
   Genes: HMPREF3180_RS01415 or HMPREF3180_RS01405